# Cardiolipin Biosynthesis CL(i-15:0/i-15:0/a-17:0/i-18:0) (PW539616)

Organism: Mus musculus
Category: Metabolic
Propagated by homology from PW451406

## Description
Cardiolipin (CL) is an important component of the inner mitochondrial membrane where it constitutes about 20% of the total lipid composition. It is essential for the optimal function of numerous enzymes that are involved in mitochondrial energy metabolism (Wikipedia). Cardiolipin biosynthesis occurs mainly in the mitochondria, but there also exists an alternative synthesis route for CDP-diacylglycerol that takes place in the endoplasmic reticulum. This second route may supplement this pathway. All membrane-localized enzymes are coloured dark green in the image. First, dihydroxyacetone phosphate (or glycerone phosphate) from glycolysis is used by the cytosolic enzyme glycerol-3-phosphate dehydrogenase [NAD(+)] to synthesize sn-glycerol 3-phosphate. Second, the mitochondrial outer membrane enzyme glycerol-3-phosphate acyltransferase esterifies an acyl-group to the sn-1 position of sn-glycerol 3-phosphate to form 1-acyl-sn-glycerol 3-phosphate (lysophosphatidic acid or LPA). Third, the enzyme 1-acyl-sn-glycerol-3-phosphate acyltransferase converts LPA into phosphatidic acid (PA or 1,2-diacyl-sn-glycerol 3-phosphate) by esterifying an acyl-group to the sn-2 position of the glycerol backbone. PA is then transferred to the inner mitochondrial membrane to continue cardiolipin synthesis. Fourth, magnesium-dependent phosphatidate cytidylyltransferase catalyzes the conversion of PA into CDP-diacylglycerol. Fifth, CDP-diacylglycerol--glycerol-3-phosphate 3-phosphatidyltransferase synthesizes phosphatidylglycerophosphate (PGP). Sixth, phosphatidylglycerophosphatase and protein-tyrosine phosphatase dephosphorylates PGP to form phosphatidylglycerol (PG). Last, cardiolipin synthase catalyzes the synthesis of cardiolipin by transferring a phosphatidyl group from a second CDP-diacylglycerol to PG. It requires a divalent metal cation cofactor.

## Reactions among these elements
1. Dihydroxyacetone phosphate + NADH => Glycerol 3-phosphate + NAD; enzyme: Glycerol-3-phosphate dehydrogenase [NAD(+)], cytoplasmic (Gpd1)
2. Isopentadecanoyl-CoA + Glycerol 3-phosphate => Coenzyme A + LysoPA(i-15:0/0:0); enzyme: Glycerol-3-phosphate acyltransferase

## Proteins
Glycerol-3-phosphate dehydrogenase [NAD(+)], cytoplasmic (Gpd1, P13707); Glycerol-3-phosphate dehydrogenase [NAD(+)], cytoplasmic (Gpd1, Q5DTS5); 1-Acyl-sn-glycerol-3-phosphate acyltransferase epsilon (Agpat5, Q9D1E8); 1-acyl-sn-glycerol-3-phosphate acyltransferase epsilon (Agpat5, Q8CGN6); Phosphatidate cytidylyltransferase 2 (Cds2, Q99L43); Phosphatidate cytidylyltransferase 2 (Cds2, Q6NSU1); CDP-diacylglycerol--glycerol-3-phosphate 3-phosphatidyltransferase, mitochondrial (Pgs1, Q8BHF7); CDP-diacylglycerol--glycerol-3-phosphate 3-phosphatidyltransferase, mitochondrial (Pgs1, Q8R4R7); Phosphatidylglycerophosphatase and protein-tyrosine phosphatase 1 (Ptpmt1, Q66GT5); Phosphatidylglycerophosphatase and protein-tyrosine phosphatase 1 (Ptpmt1, Q9D622); Glycerol-3-phosphate acyltransferase; Cardiolipin synthase

## Genes in the diagram
Gpam, Crls1

## Metabolites
CDP-DG(a-17:0/i-18:0); CDP-DG(i-15:0/i-15:0); Coenzyme A; Cytidine monophosphate; Cytidine triphosphate; Dihydroxyacetone phosphate; Glycerol 3-phosphate; Hydrogen Ion; Isopentadecanoyl-CoA; LysoPA(i-15:0/0:0); NAD; NADH; PA(i-15:0/i-15:0); PG(16:0/16:0); Phosphate; Pyrophosphate; Water